Reactions with no subsystem in an organism or community that the file does not name (part 27 of 113)
Subsystem of modelKMX_hLF (edkerk/pcSecYeastSpecies), a genome-scale metabolic model of an organism or community that the file does not name. It holds 17128 reactions and 738 genes.

- KLMA_30468_misf_G3 => KLMA_30468_misf_G4 in the endoplasmic reticulum. KLMA 30468 GPImisfoldII, no gene assigned.
- KLMA_30468_misf_G4 => KLMA_30468_misf_G5 in the endoplasmic reticulum. KLMA_30468_Survaliancecplx formation of misfoled protein_Yos9p_Hrd3p_Hrd1p_Usa1p_Der1p, no gene assigned.
- KLMA 30468 misf G6 => KLMA 30468 misfolding in the cytoplasm. KLMA 30468 ERAD sec Dsk2p Rad23p Uba1p complex, no gene assigned.
- KLMA 30468 misfolding => KLMA 30468 subunit in the cytoplasm. KLMA_30468_degradation_misfolding_c, no gene assigned.
- 585 ATP + 585 H2O + KLMA 30468 subunit => 585 H+ + 585 ADP + 585 phosphate + 20 L-glycine + 32 L-serine + 14 L-glutamate + 16 L-glutamine + 14 L-aspartate + 42 L-alanine + 27 L-asparagine + 23 L-arginine + 27 L-threonine + 5 L-cysteine + 12 L-tryptophan + 10 L-methionine + 58 L-leucine + 30 L-valine + 18 L-isoleucine + 31 L-lysine + 26 L-proline + 9 L-histidine + 19 L-phenylalanine + 18 L-tyrosine in the cytoplasm. r_KLMA_30468_subunit_degradation, no gene assigned.
- KLMA_30468_misf => KLMA_30468_misf2 in the endoplasmic reticulum. KLMA_30468_cycle_accumulation, no gene assigned.
- KLMA_30468[Golgi] => KLMA 30468 mature[Golgi] in the Golgi. KLMA_30468 Mature, no gene assigned.
- KLMA_30480_misf => KLMA_30480_misf_G1 in the endoplasmic reticulum. KLMA_30480_ERAD2B, no gene assigned.
- KLMA_30480_misf_G1 => KLMA_30480_misf_G2 in the endoplasmic reticulum. KLMA_30480_ER no real function3, no gene assigned.
- KLMA_30480_misf_G2 => KLMA_30480_misf_G3 in the endoplasmic reticulum. KLMA_30480_ER no real function4, no gene assigned.
- KLMA_30480_misf_G3 => KLMA_30480_misf_G4 in the endoplasmic reticulum. KLMA 30480 GPImisfoldII, no gene assigned.
- KLMA_30480_misf_G4 => KLMA_30480_misf_G5 in the endoplasmic reticulum. KLMA_30480_Survaliancecplx formation of misfoled protein_Yos9p_Hrd3p_Hrd1p_Usa1p_Der1p, no gene assigned.
- KLMA 30480 misf G6 => KLMA 30480 misfolding in the cytoplasm. KLMA 30480 ERAD sec Dsk2p Rad23p Uba1p complex, no gene assigned.
- KLMA 30480 misfolding => KLMA 30480 subunit in the cytoplasm. KLMA_30480_degradation_misfolding_c, no gene assigned.
- 579 ATP + 579 H2O + KLMA 30480 subunit => 579 H+ + 579 ADP + 579 phosphate + 44 L-glycine + 34 L-serine + 24 L-glutamate + 12 L-glutamine + 19 L-aspartate + 35 L-alanine + 24 L-asparagine + 15 L-arginine + 20 L-threonine + 4 L-cysteine + 3 L-tryptophan + 6 L-methionine + 49 L-leucine + 35 L-valine + 25 L-isoleucine + 39 L-lysine + 21 L-proline + 6 L-histidine + 18 L-phenylalanine + 14 L-tyrosine in the cytoplasm. r_KLMA_30480_subunit_degradation, no gene assigned.
- KLMA_30480_misf => KLMA_30480_misf2 in the endoplasmic reticulum. KLMA_30480_cycle_accumulation, no gene assigned.
- KLMA_30480[Golgi] => KLMA 30480 mature[Golgi] in the Golgi. KLMA_30480 Mature, no gene assigned.
- KLMA_30485_GPI_G6_OG_M1_M9_misf => KLMA_30485_GPI_G6_OG_M1_M9_misf_G1 in the endoplasmic reticulum. KLMA 30485 GPI G6 OG M1 M9 ERAD2B, no gene assigned.
- KLMA_30485_GPI_G6_OG_M1_M9_misf_G4 => KLMA_30485_GPI_G6_OG_M1_M9_misf_G5 in the endoplasmic reticulum. KLMA 30485 GPI G6 OG M1 M9 sec Cue1p Ubc6p Ubc7p Hrd1p Hrd3p Der1p complex, no gene assigned.
- KLMA_30485_GPI_G6_OG_M1_M9_misf_G4 => KLMA_30485_GPI_G6_OG_M1_M9_misf_G5 in the endoplasmic reticulum. KLMA 30485 GPI G6 OG M1 M9 ERADM2 sec Cue1p Ubc6p Ubc7p Doa10p complex, no gene assigned.
- KLMA 30485 misfolding => KLMA 30485 subunit in the cytoplasm. KLMA_30485_degradation_misfolding_c, no gene assigned.
- 781 ATP + 781 H2O + KLMA 30485 subunit => 781 H+ + 781 ADP + 781 phosphate + 22 L-glycine + 36 L-serine + 27 L-glutamate + 22 L-glutamine + 36 L-aspartate + 32 L-alanine + 26 L-asparagine + 22 L-arginine + 39 L-threonine + 10 L-cysteine + 14 L-tryptophan + 22 L-methionine + 63 L-leucine + 42 L-valine + 46 L-isoleucine + 42 L-lysine + 18 L-proline + 14 L-histidine + 39 L-phenylalanine + 30 L-tyrosine in the cytoplasm. r_KLMA_30485_subunit_degradation, no gene assigned.
- KLMA_30485_GPI_G6_OG_M1_M9_misf => KLMA_30485_GPI_G6_OG_M1_M9_misf2 in the endoplasmic reticulum. KLMA 30485 GPI G6 OG M1 M9 cycle accumulation, no gene assigned.
- 3 GDP-alpha-D-mannose[Golgi] + KLMA 30485 GPI G6 OG M1 M8[Golgi] => 3 GDP[Golgi] + KLMA 30485 GPI G6 OG M1 M8 GNG G1[Golgi] in the Golgi. KLMA 30485 GPI G6 OG M1 M8 GLNG Golgi N linked glycosylation I sec Och1p complex, no gene assigned.
- 3 GDP-alpha-D-mannose[Golgi] + KLMA 30485 GPI G6 OG M1 M8 GNG G1[Golgi] => 3 GDP[Golgi] + KLMA 30485 GPI G6 OG M1 M8 GNG G2[Golgi] in the Golgi. KLMA 30485 GPI G6 OG M1 M8 GLNG Golgi N linked glycosylation II sec MPOLI complex, no gene assigned.
- 23.4 GDP-alpha-D-mannose[Golgi] + KLMA 30485 GPI G6 OG M1 M8 GNG G2[Golgi] => 23.4 GDP[Golgi] + KLMA 30485 GPI G6 OG M1 M8 GNG G3[Golgi] in the Golgi. KLMA 30485 GPI G6 OG M1 M8 GLNG Golgi N linked glycosylation III sec MPoLII complex, no gene assigned.
- 3 GDP-alpha-D-mannose[Golgi] + KLMA 30485 GPI G6 OG M1 M8 GNG G3[Golgi] => 3 GDP[Golgi] + KLMA 30485 GPI G6 OG M1 M8 GNG G4[Golgi] in the Golgi. KLMA 30485 GPI G6 OG M1 M8 GLNG Golgi N linked glycosylation II sec Mnn1p Mnn2p Mnn5p complex, no gene assigned.
- 3 GDP-alpha-D-mannose[Golgi] + KLMA 30485 GPI G6 OG M1 M8 GNG G4[Golgi] => 3 GDP[Golgi] + KLMA 30485 GPI G6 OG M1 M8 GNG G4 GOG G1[Golgi] in the Golgi. KLMA 30485 GPI G6 OG M1 M8 GNG G4 GLOG Golgi O linked manosylation I sec Kre2p ktr1p ktr3p complex, no gene assigned.
- 2 GDP-alpha-D-mannose[Golgi] + KLMA 30485 GPI G6 OG M1 M8 GNG G4 GOG G1[Golgi] => 2 GDP[Golgi] + KLMA 30485 GPI G6 OG M1 M8 GNG G4 GOG G2[Golgi] in the Golgi. KLMA 30485 GPI G6 OG M1 M8 GNG G4 GLOG Golgi O linked manosylation II sec Mnn1p complex, no gene assigned.
- KLMA 30485 GPI G6 OG M1 M8 GNG G4 GOG G2[Golgi] => KLMA 30485 GPI G6 OG M1 M8 GNG G4 GOG G2 mature[Golgi] in the Golgi. KLMA_30485_GPI_G6_OG_M1_M8_GNG_G4_GOG_G2 Mature, no gene assigned.
- KLMA_30497_misf => KLMA_30497_misf_G1 in the endoplasmic reticulum. KLMA_30497_ERAD2B, no gene assigned.
- KLMA_30497_misf_G1 => KLMA_30497_misf_G2 in the endoplasmic reticulum. KLMA_30497_ER no real function3, no gene assigned.
- KLMA_30497_misf_G2 => KLMA_30497_misf_G3 in the endoplasmic reticulum. KLMA_30497_ER no real function4, no gene assigned.
- KLMA_30497_misf_G3 => KLMA_30497_misf_G4 in the endoplasmic reticulum. KLMA 30497 GPImisfoldII, no gene assigned.
- KLMA_30497_misf_G4 => KLMA_30497_misf_G5 in the endoplasmic reticulum. KLMA_30497_Survaliancecplx formation of misfoled protein_Yos9p_Hrd3p_Hrd1p_Usa1p_Der1p, no gene assigned.
- KLMA 30497 misf G6 => KLMA 30497 misfolding in the cytoplasm. KLMA 30497 ERAD sec Dsk2p Rad23p Uba1p complex, no gene assigned.
- KLMA 30497 misfolding => KLMA 30497 subunit in the cytoplasm. KLMA_30497_degradation_misfolding_c, no gene assigned.
- 2355 ATP + 2355 H2O + KLMA 30497 subunit => 2355 H+ + 2355 ADP + 2355 phosphate + 71 L-glycine + 177 L-serine + 80 L-glutamate + 50 L-glutamine + 91 L-aspartate + 67 L-alanine + 110 L-asparagine + 73 L-arginine + 102 L-threonine + 24 L-cysteine + 42 L-tryptophan + 52 L-methionine + 203 L-leucine + 103 L-valine + 158 L-isoleucine + 124 L-lysine + 55 L-proline + 41 L-histidine + 120 L-phenylalanine + 70 L-tyrosine in the cytoplasm. r_KLMA_30497_subunit_degradation, no gene assigned.
- KLMA_30497_misf => KLMA_30497_misf2 in the endoplasmic reticulum. KLMA_30497_cycle_accumulation, no gene assigned.
- KLMA_30497[Golgi] => KLMA 30497 mature[Golgi] in the Golgi. KLMA_30497 Mature, no gene assigned.
- KLMA_30505_M9_misf => KLMA_30505_M9_misf_G1 in the endoplasmic reticulum. KLMA 30505 M9 ERAD2B, no gene assigned.
- KLMA_30505_M9_misf_G3 => KLMA_30505_M9_misf_G4 in the endoplasmic reticulum. KLMA 30505 M9 GPImisfoldII, no gene assigned.
- KLMA_30505_M9_misf_G4 => KLMA_30505_M9_misf_G5 in the endoplasmic reticulum. KLMA 30505 M9 sec Cue1p Ubc6p Ubc7p Hrd1p Hrd3p Der1p complex, no gene assigned.
- KLMA_30505_M9_misf_G4 => KLMA_30505_M9_misf_G5 in the endoplasmic reticulum. KLMA 30505 M9 ERADM2 sec Cue1p Ubc6p Ubc7p Doa10p complex, no gene assigned.
- KLMA 30505 misfolding => KLMA 30505 subunit in the cytoplasm. KLMA_30505_degradation_misfolding_c, no gene assigned.
- 679 ATP + 679 H2O + KLMA 30505 subunit => 679 H+ + 679 ADP + 679 phosphate + 33 L-glycine + 45 L-serine + 28 L-glutamate + 9 L-glutamine + 40 L-aspartate + 37 L-alanine + 27 L-asparagine + 23 L-arginine + 45 L-threonine + 16 L-cysteine + 12 L-tryptophan + 8 L-methionine + 37 L-leucine + 31 L-valine + 31 L-isoleucine + 25 L-lysine + 23 L-proline + 18 L-histidine + 16 L-phenylalanine + 20 L-tyrosine in the cytoplasm. r_KLMA_30505_subunit_degradation, no gene assigned.
- KLMA_30505_M9_misf => KLMA_30505_M9_misf2 in the endoplasmic reticulum. KLMA 30505 M9 cycle accumulation, no gene assigned.
- 5 GDP-alpha-D-mannose[Golgi] + KLMA 30505 M8[Golgi] => 5 GDP[Golgi] + KLMA 30505 M8 GNG G1[Golgi] in the Golgi. KLMA 30505 M8 GLNG Golgi N linked glycosylation I sec Och1p complex, no gene assigned.
- 5 GDP-alpha-D-mannose[Golgi] + KLMA 30505 M8 GNG G1[Golgi] => 5 GDP[Golgi] + KLMA 30505 M8 GNG G2[Golgi] in the Golgi. KLMA 30505 M8 GLNG Golgi N linked glycosylation II sec MPOLI complex, no gene assigned.
- 39 GDP-alpha-D-mannose[Golgi] + KLMA 30505 M8 GNG G2[Golgi] => 39 GDP[Golgi] + KLMA 30505 M8 GNG G3[Golgi] in the Golgi. KLMA 30505 M8 GLNG Golgi N linked glycosylation III sec MPoLII complex, no gene assigned.
- 5 GDP-alpha-D-mannose[Golgi] + KLMA 30505 M8 GNG G3[Golgi] => 5 GDP[Golgi] + KLMA 30505 M8 GNG G4[Golgi] in the Golgi. KLMA 30505 M8 GLNG Golgi N linked glycosylation II sec Mnn1p Mnn2p Mnn5p complex, no gene assigned.
- KLMA 30505 M8 GNG G4[Golgi] => KLMA 30505 M8 GNG G4 mature[Golgi] in the Golgi. KLMA_30505_M8_GNG_G4 Mature, no gene assigned.
- KLMA_30505_mature => KLMA_30505_folding in the endoplasmic reticulum. KLMA_30505_M8_GNG_G4_mature_GLER3_final demand, no gene assigned.
- KLMA_30509_misf => KLMA_30509_misf_G1 in the endoplasmic reticulum. KLMA_30509_ERAD2B, no gene assigned.
- KLMA_30509_misf_G1 => KLMA_30509_misf_G2 in the endoplasmic reticulum. KLMA_30509_ER no real function3, no gene assigned.
- KLMA_30509_misf_G2 => KLMA_30509_misf_G3 in the endoplasmic reticulum. KLMA_30509_ER no real function4, no gene assigned.
- KLMA_30509_misf_G3 => KLMA_30509_misf_G4 in the endoplasmic reticulum. KLMA 30509 GPImisfoldII, no gene assigned.
- KLMA_30509_misf_G4 => KLMA_30509_misf_G5 in the endoplasmic reticulum. KLMA_30509_Survaliancecplx formation of misfoled protein_Yos9p_Hrd3p_Hrd1p_Usa1p_Der1p, no gene assigned.
- KLMA 30509 misf G6 => KLMA 30509 misfolding in the cytoplasm. KLMA 30509 ERAD sec Dsk2p Rad23p Uba1p complex, no gene assigned.
- KLMA 30509 misfolding => KLMA 30509 subunit in the cytoplasm. KLMA_30509_degradation_misfolding_c, no gene assigned.
- 718 ATP + 718 H2O + KLMA 30509 subunit => 718 H+ + 718 ADP + 718 phosphate + 45 L-glycine + 55 L-serine + 21 L-glutamate + 8 L-glutamine + 12 L-aspartate + 50 L-alanine + 25 L-asparagine + 12 L-arginine + 34 L-threonine + 17 L-cysteine + 14 L-tryptophan + 14 L-methionine + 55 L-leucine + 47 L-valine + 35 L-isoleucine + 22 L-lysine + 17 L-proline + 9 L-histidine + 43 L-phenylalanine + 19 L-tyrosine in the cytoplasm. r_KLMA_30509_subunit_degradation, no gene assigned.
- KLMA_30509_misf => KLMA_30509_misf2 in the endoplasmic reticulum. KLMA_30509_cycle_accumulation, no gene assigned.
- KLMA_30509[Golgi] => KLMA 30509 mature[Golgi] in the Golgi. KLMA_30509 Mature, no gene assigned.
- KLMA 30527 peptide => KLMA 30527 folding in the mitochondrion. KLMA_30527 folding into m, no gene assigned.
- KLMA 30527 folding => KLMA 30527 misfolding in the mitochondrion. KLMA_30527 Misfolding, no gene assigned.
- KLMA 30527 misfolding => KLMA 30527 subunit in the mitochondrion. KLMA_30527 Misfolding, no gene assigned.
- KLMA 30530 peptide => KLMA 30530 folding in the mitochondrion. KLMA_30530 folding into m, no gene assigned.
- KLMA 30530 folding => KLMA 30530 misfolding in the mitochondrion. KLMA_30530 Misfolding, no gene assigned.
- KLMA 30530 misfolding => KLMA 30530 subunit in the mitochondrion. KLMA_30530 Misfolding, no gene assigned.
- KLMA_30539_M9_misf => KLMA_30539_M9_misf_G1 in the endoplasmic reticulum. KLMA 30539 M9 ERAD2B, no gene assigned.
- KLMA_30539_M9_misf_G3 => KLMA_30539_M9_misf_G4 in the endoplasmic reticulum. KLMA 30539 M9 GPImisfoldII, no gene assigned.
- KLMA_30539_M9_misf_G4 => KLMA_30539_M9_misf_G5 in the endoplasmic reticulum. KLMA 30539 M9 sec Cue1p Ubc6p Ubc7p Hrd1p Hrd3p Der1p complex, no gene assigned.
- KLMA_30539_M9_misf_G4 => KLMA_30539_M9_misf_G5 in the endoplasmic reticulum. KLMA 30539 M9 ERADM2 sec Cue1p Ubc6p Ubc7p Doa10p complex, no gene assigned.
- KLMA 30539 misfolding => KLMA 30539 subunit in the cytoplasm. KLMA_30539_degradation_misfolding_c, no gene assigned.
- 811 ATP + 811 H2O + KLMA 30539 subunit => 811 H+ + 811 ADP + 811 phosphate + 24 L-glycine + 66 L-serine + 34 L-glutamate + 22 L-glutamine + 31 L-aspartate + 30 L-alanine + 35 L-asparagine + 25 L-arginine + 22 L-threonine + 5 L-cysteine + 15 L-tryptophan + 14 L-methionine + 84 L-leucine + 46 L-valine + 35 L-isoleucine + 29 L-lysine + 16 L-proline + 16 L-histidine + 51 L-phenylalanine + 25 L-tyrosine in the cytoplasm. r_KLMA_30539_subunit_degradation, no gene assigned.
- KLMA_30539_M9_misf => KLMA_30539_M9_misf2 in the endoplasmic reticulum. KLMA 30539 M9 cycle accumulation, no gene assigned.
- 6 GDP-alpha-D-mannose[Golgi] + KLMA 30539 M8[Golgi] => 6 GDP[Golgi] + KLMA 30539 M8 GNG G1[Golgi] in the Golgi. KLMA 30539 M8 GLNG Golgi N linked glycosylation I sec Och1p complex, no gene assigned.
- 6 GDP-alpha-D-mannose[Golgi] + KLMA 30539 M8 GNG G1[Golgi] => 6 GDP[Golgi] + KLMA 30539 M8 GNG G2[Golgi] in the Golgi. KLMA 30539 M8 GLNG Golgi N linked glycosylation II sec MPOLI complex, no gene assigned.
- 46.8 GDP-alpha-D-mannose[Golgi] + KLMA 30539 M8 GNG G2[Golgi] => 46.8 GDP[Golgi] + KLMA 30539 M8 GNG G3[Golgi] in the Golgi. KLMA 30539 M8 GLNG Golgi N linked glycosylation III sec MPoLII complex, no gene assigned.
- 6 GDP-alpha-D-mannose[Golgi] + KLMA 30539 M8 GNG G3[Golgi] => 6 GDP[Golgi] + KLMA 30539 M8 GNG G4[Golgi] in the Golgi. KLMA 30539 M8 GLNG Golgi N linked glycosylation II sec Mnn1p Mnn2p Mnn5p complex, no gene assigned.
- KLMA 30539 M8 GNG G4[Golgi] => KLMA 30539 M8 GNG G4 mature[Golgi] in the Golgi. KLMA_30539_M8_GNG_G4 Mature, no gene assigned.
- KLMA_30539_mature => KLMA_30539_folding in the endoplasmic reticulum. KLMA_30539_M8_GNG_G4_mature_GLER3_final demand, no gene assigned.
- KLMA_30545_M9_misf => KLMA_30545_M9_misf_G1 in the endoplasmic reticulum. KLMA 30545 M9 ERAD2B, no gene assigned.
- KLMA_30545_M9_misf_G3 => KLMA_30545_M9_misf_G4 in the endoplasmic reticulum. KLMA 30545 M9 GPImisfoldII, no gene assigned.
- KLMA_30545_M9_misf_G4 => KLMA_30545_M9_misf_G5 in the endoplasmic reticulum. KLMA_30545_M9_Survaliancecplx formation of misfoled protein_Yos9p_Hrd3p_Hrd1p_Usa1p_Der1p, no gene assigned.
- KLMA 30545 misfolding => KLMA 30545 subunit in the cytoplasm. KLMA_30545_degradation_misfolding_c, no gene assigned.
- 473 ATP + 473 H2O + KLMA 30545 subunit => 473 H+ + 473 ADP + 473 phosphate + 27 L-glycine + 21 L-serine + 22 L-glutamate + 16 L-glutamine + 19 L-aspartate + 16 L-alanine + 30 L-asparagine + 11 L-arginine + 18 L-threonine + 9 L-cysteine + 8 L-methionine + 44 L-leucine + 24 L-valine + 27 L-isoleucine + 25 L-lysine + 12 L-proline + 7 L-histidine + 16 L-phenylalanine + 13 L-tyrosine in the cytoplasm. r_KLMA_30545_subunit_degradation, no gene assigned.
- KLMA_30545_M9_misf => KLMA_30545_M9_misf2 in the endoplasmic reticulum. KLMA 30545 M9 cycle accumulation, no gene assigned.
- 5 GDP-alpha-D-mannose[Golgi] + KLMA 30545 M8[Golgi] => 5 GDP[Golgi] + KLMA 30545 M8 GNG G1[Golgi] in the Golgi. KLMA 30545 M8 GLNG Golgi N linked glycosylation I sec Och1p complex, no gene assigned.
- 5 GDP-alpha-D-mannose[Golgi] + KLMA 30545 M8 GNG G1[Golgi] => 5 GDP[Golgi] + KLMA 30545 M8 GNG G2[Golgi] in the Golgi. KLMA 30545 M8 GLNG Golgi N linked glycosylation II sec MPOLI complex, no gene assigned.
- 39 GDP-alpha-D-mannose[Golgi] + KLMA 30545 M8 GNG G2[Golgi] => 39 GDP[Golgi] + KLMA 30545 M8 GNG G3[Golgi] in the Golgi. KLMA 30545 M8 GLNG Golgi N linked glycosylation III sec MPoLII complex, no gene assigned.
- 5 GDP-alpha-D-mannose[Golgi] + KLMA 30545 M8 GNG G3[Golgi] => 5 GDP[Golgi] + KLMA 30545 M8 GNG G4[Golgi] in the Golgi. KLMA 30545 M8 GLNG Golgi N linked glycosylation II sec Mnn1p Mnn2p Mnn5p complex, no gene assigned.
- KLMA 30545 M8 GNG G4[Golgi] => KLMA 30545 M8 GNG G4 mature[Golgi] in the Golgi. KLMA_30545_M8_GNG_G4 Mature, no gene assigned.
- KLMA_30583_misf => KLMA_30583_misf_G1 in the endoplasmic reticulum. KLMA_30583_ERAD2B, no gene assigned.
- KLMA_30583_misf_G1 => KLMA_30583_misf_G2 in the endoplasmic reticulum. KLMA_30583_ER no real function3, no gene assigned.
- KLMA_30583_misf_G2 => KLMA_30583_misf_G3 in the endoplasmic reticulum. KLMA_30583_ER no real function4, no gene assigned.
- KLMA_30583_misf_G3 => KLMA_30583_misf_G4 in the endoplasmic reticulum. KLMA 30583 GPImisfoldII, no gene assigned.
- KLMA_30583_misf_G4 => KLMA_30583_misf_G5 in the endoplasmic reticulum. KLMA_30583_Survaliancecplx formation of misfoled protein_Yos9p_Hrd3p_Hrd1p_Usa1p_Der1p, no gene assigned.
- KLMA 30583 misf G6 => KLMA 30583 misfolding in the cytoplasm. KLMA 30583 ERAD sec Dsk2p Rad23p Uba1p complex, no gene assigned.
- KLMA 30583 misfolding => KLMA 30583 subunit in the cytoplasm. KLMA_30583_degradation_misfolding_c, no gene assigned.
- 780 ATP + 780 H2O + KLMA 30583 subunit => 780 H+ + 780 ADP + 780 phosphate + 39 L-glycine + 49 L-serine + 29 L-glutamate + 17 L-glutamine + 28 L-aspartate + 52 L-alanine + 18 L-asparagine + 22 L-arginine + 28 L-threonine + 9 L-cysteine + 5 L-tryptophan + 17 L-methionine + 70 L-leucine + 47 L-valine + 53 L-isoleucine + 34 L-lysine + 24 L-proline + 9 L-histidine + 27 L-phenylalanine + 24 L-tyrosine in the cytoplasm. r_KLMA_30583_subunit_degradation, no gene assigned.
- KLMA_30583_misf => KLMA_30583_misf2 in the endoplasmic reticulum. KLMA_30583_cycle_accumulation, no gene assigned.
- KLMA_30583[Golgi] => KLMA 30583 mature[Golgi] in the Golgi. KLMA_30583 Mature, no gene assigned.
- KLMA_30595_misf => KLMA_30595_misf_G1 in the endoplasmic reticulum. KLMA_30595_ERAD2B, no gene assigned.
- KLMA_30595_misf_G1 => KLMA_30595_misf_G2 in the endoplasmic reticulum. KLMA_30595_ER no real function3, no gene assigned.
- KLMA_30595_misf_G2 => KLMA_30595_misf_G3 in the endoplasmic reticulum. KLMA_30595_ER no real function4, no gene assigned.
- KLMA_30595_misf_G3 => KLMA_30595_misf_G4 in the endoplasmic reticulum. KLMA 30595 GPImisfoldII, no gene assigned.
- KLMA_30595_misf_G4 => KLMA_30595_misf_G5 in the endoplasmic reticulum. KLMA_30595_Survaliancecplx formation of misfoled protein_Yos9p_Hrd3p_Hrd1p_Usa1p_Der1p, no gene assigned.
- KLMA 30595 misf G6 => KLMA 30595 misfolding in the cytoplasm. KLMA 30595 ERAD sec Dsk2p Rad23p Uba1p complex, no gene assigned.
- KLMA 30595 misfolding => KLMA 30595 subunit in the cytoplasm. KLMA_30595_degradation_misfolding_c, no gene assigned.
- 859 ATP + 859 H2O + KLMA 30595 subunit => 859 H+ + 859 ADP + 859 phosphate + 29 L-glycine + 50 L-serine + 36 L-glutamate + 21 L-glutamine + 51 L-aspartate + 27 L-alanine + 36 L-asparagine + 27 L-arginine + 41 L-threonine + 14 L-cysteine + 8 L-tryptophan + 12 L-methionine + 78 L-leucine + 43 L-valine + 43 L-isoleucine + 46 L-lysine + 30 L-proline + 8 L-histidine + 37 L-phenylalanine + 25 L-tyrosine in the cytoplasm. r_KLMA_30595_subunit_degradation, no gene assigned.
- KLMA_30595_misf => KLMA_30595_misf2 in the endoplasmic reticulum. KLMA_30595_cycle_accumulation, no gene assigned.
- KLMA_30595[Golgi] => KLMA 30595 mature[Golgi] in the Golgi. KLMA_30595 Mature, no gene assigned.
- KLMA_30601_misf => KLMA_30601_misf_G1 in the endoplasmic reticulum. KLMA_30601_ERAD2B, no gene assigned.
- KLMA_30601_misf_G1 => KLMA_30601_misf_G2 in the endoplasmic reticulum. KLMA_30601_ER no real function3, no gene assigned.
- KLMA_30601_misf_G2 => KLMA_30601_misf_G3 in the endoplasmic reticulum. KLMA_30601_ER no real function4, no gene assigned.
- KLMA_30601_misf_G3 => KLMA_30601_misf_G4 in the endoplasmic reticulum. KLMA 30601 GPImisfoldII, no gene assigned.
- KLMA_30601_misf_G4 => KLMA_30601_misf_G5 in the endoplasmic reticulum. KLMA_30601_Survaliancecplx formation of misfoled protein_Yos9p_Hrd3p_Hrd1p_Usa1p_Der1p, no gene assigned.
- KLMA 30601 misf G6 => KLMA 30601 misfolding in the cytoplasm. KLMA 30601 ERAD sec Dsk2p Rad23p Uba1p complex, no gene assigned.
- KLMA 30601 misfolding => KLMA 30601 subunit in the cytoplasm. KLMA_30601_degradation_misfolding_c, no gene assigned.
- 718 ATP + 718 H2O + KLMA 30601 subunit => 718 H+ + 718 ADP + 718 phosphate + 54 L-glycine + 50 L-serine + 24 L-glutamate + 12 L-glutamine + 18 L-aspartate + 49 L-alanine + 21 L-asparagine + 17 L-arginine + 33 L-threonine + 6 L-cysteine + 12 L-tryptophan + 9 L-methionine + 57 L-leucine + 28 L-valine + 44 L-isoleucine + 29 L-lysine + 19 L-proline + 5 L-histidine + 45 L-phenylalanine + 22 L-tyrosine in the cytoplasm. r_KLMA_30601_subunit_degradation, no gene assigned.
- KLMA_30601_misf => KLMA_30601_misf2 in the endoplasmic reticulum. KLMA_30601_cycle_accumulation, no gene assigned.
- KLMA_30601[Golgi] => KLMA 30601 mature[Golgi] in the Golgi. KLMA_30601 Mature, no gene assigned.
- KLMA_30607_misf => KLMA_30607_misf_G1 in the endoplasmic reticulum. KLMA_30607_ERAD2B, no gene assigned.
- KLMA_30607_misf_G1 => KLMA_30607_misf_G2 in the endoplasmic reticulum. KLMA_30607_ER no real function3, no gene assigned.
- KLMA_30607_misf_G2 => KLMA_30607_misf_G3 in the endoplasmic reticulum. KLMA_30607_ER no real function4, no gene assigned.
- KLMA_30607_misf_G3 => KLMA_30607_misf_G4 in the endoplasmic reticulum. KLMA 30607 GPImisfoldII, no gene assigned.
- KLMA_30607_misf_G4 => KLMA_30607_misf_G5 in the endoplasmic reticulum. KLMA_30607_Survaliancecplx formation of misfoled protein_Yos9p_Hrd3p_Hrd1p_Usa1p_Der1p, no gene assigned.
- KLMA 30607 misf G6 => KLMA 30607 misfolding in the cytoplasm. KLMA 30607 ERAD sec Dsk2p Rad23p Uba1p complex, no gene assigned.
- KLMA 30607 misfolding => KLMA 30607 subunit in the cytoplasm. KLMA_30607_degradation_misfolding_c, no gene assigned.
- 877 ATP + 877 H2O + KLMA 30607 subunit => 877 H+ + 877 ADP + 877 phosphate + 50 L-glycine + 76 L-serine + 26 L-glutamate + 22 L-glutamine + 31 L-aspartate + 35 L-alanine + 30 L-asparagine + 31 L-arginine + 36 L-threonine + 5 L-cysteine + 15 L-tryptophan + 19 L-methionine + 67 L-leucine + 47 L-valine + 55 L-isoleucine + 31 L-lysine + 32 L-proline + 13 L-histidine + 32 L-phenylalanine + 23 L-tyrosine in the cytoplasm. r_KLMA_30607_subunit_degradation, no gene assigned.
- KLMA_30607_misf => KLMA_30607_misf2 in the endoplasmic reticulum. KLMA_30607_cycle_accumulation, no gene assigned.
- KLMA_30607[Golgi] => KLMA 30607 mature[Golgi] in the Golgi. KLMA_30607 Mature, no gene assigned.
- KLMA_30617_M9_misf => KLMA_30617_M9_misf_G1 in the endoplasmic reticulum. KLMA 30617 M9 ERAD2B, no gene assigned.
- KLMA_30617_M9_misf_G3 => KLMA_30617_M9_misf_G4 in the endoplasmic reticulum. KLMA 30617 M9 GPImisfoldII, no gene assigned.
- KLMA_30617_M9_misf_G4 => KLMA_30617_M9_misf_G5 in the endoplasmic reticulum. KLMA_30617_M9_Survaliancecplx formation of misfoled protein_Yos9p_Hrd3p_Hrd1p_Usa1p_Der1p, no gene assigned.
- KLMA 30617 misfolding => KLMA 30617 subunit in the cytoplasm. KLMA_30617_degradation_misfolding_c, no gene assigned.
- 491 ATP + 491 H2O + KLMA 30617 subunit => 491 H+ + 491 ADP + 491 phosphate + 33 L-glycine + 26 L-serine + 17 L-glutamate + 14 L-glutamine + 14 L-aspartate + 27 L-alanine + 22 L-asparagine + 9 L-arginine + 13 L-threonine + 8 L-cysteine + 9 L-tryptophan + 14 L-methionine + 41 L-leucine + 32 L-valine + 26 L-isoleucine + 26 L-lysine + 8 L-proline + 3 L-histidine + 16 L-phenylalanine + 21 L-tyrosine in the cytoplasm. r_KLMA_30617_subunit_degradation, no gene assigned.
- KLMA_30617_M9_misf => KLMA_30617_M9_misf2 in the endoplasmic reticulum. KLMA 30617 M9 cycle accumulation, no gene assigned.
- 2 GDP-alpha-D-mannose[Golgi] + KLMA 30617 M8[Golgi] => 2 GDP[Golgi] + KLMA 30617 M8 GNG G1[Golgi] in the Golgi. KLMA 30617 M8 GLNG Golgi N linked glycosylation I sec Och1p complex, no gene assigned.
- 2 GDP-alpha-D-mannose[Golgi] + KLMA 30617 M8 GNG G1[Golgi] => 2 GDP[Golgi] + KLMA 30617 M8 GNG G2[Golgi] in the Golgi. KLMA 30617 M8 GLNG Golgi N linked glycosylation II sec MPOLI complex, no gene assigned.
- 15.6 GDP-alpha-D-mannose[Golgi] + KLMA 30617 M8 GNG G2[Golgi] => 15.6 GDP[Golgi] + KLMA 30617 M8 GNG G3[Golgi] in the Golgi. KLMA 30617 M8 GLNG Golgi N linked glycosylation III sec MPoLII complex, no gene assigned.
- 2 GDP-alpha-D-mannose[Golgi] + KLMA 30617 M8 GNG G3[Golgi] => 2 GDP[Golgi] + KLMA 30617 M8 GNG G4[Golgi] in the Golgi. KLMA 30617 M8 GLNG Golgi N linked glycosylation II sec Mnn1p Mnn2p Mnn5p complex, no gene assigned.
- KLMA 30617 M8 GNG G4[Golgi] => KLMA 30617 M8 GNG G4 mature[Golgi] in the Golgi. KLMA_30617_M8_GNG_G4 Mature, no gene assigned.
- KLMA 30631 peptide => KLMA 30631 folding in the mitochondrion. KLMA_30631 folding into m, no gene assigned.
- KLMA 30631 folding => KLMA 30631 misfolding in the mitochondrion. KLMA_30631 Misfolding, no gene assigned.
- KLMA 30631 misfolding => KLMA 30631 subunit in the mitochondrion. KLMA_30631 Misfolding, no gene assigned.
- KLMA 30640 peptide => KLMA 30640 folding in the peroxisome. KLMA_30640 folding into p, no gene assigned.
- KLMA 30640 folding => KLMA 30640 misfolding in the peroxisome. KLMA_30640 Misfolding, no gene assigned.
- KLMA 30640 misfolding => KLMA 30640 subunit in the peroxisome. KLMA_30640 Misfolding, no gene assigned.
- KLMA 30654 peptide => KLMA 30654 folding in the mitochondrion. KLMA_30654 folding into m, no gene assigned.
- KLMA 30654 folding => KLMA 30654 misfolding in the mitochondrion. KLMA_30654 Misfolding, no gene assigned.
- KLMA 30654 misfolding => KLMA 30654 subunit in the mitochondrion. KLMA_30654 Misfolding, no gene assigned.
- KLMA 30672 peptide => KLMA 30672 folding in the vacuole. KLMA_30672 folding into v, no gene assigned.
- KLMA 30672 folding => KLMA 30672 misfolding in the vacuole. KLMA_30672 Misfolding, no gene assigned.
- KLMA 30672 misfolding => KLMA 30672 subunit in the vacuole. KLMA_30672 Misfolding, no gene assigned.
- KLMA 30679 peptide => KLMA 30679 folding in the mitochondrion. KLMA_30679 folding into m, no gene assigned.
- KLMA 30679 folding => KLMA 30679 misfolding in the mitochondrion. KLMA_30679 Misfolding, no gene assigned.
- KLMA 30679 misfolding => KLMA 30679 subunit in the mitochondrion. KLMA_30679 Misfolding, no gene assigned.
- KLMA 30695 peptide => KLMA 30695 folding in the mitochondrion. KLMA_30695 folding into m, no gene assigned.
- KLMA 30695 folding => KLMA 30695 misfolding in the mitochondrion. KLMA_30695 Misfolding, no gene assigned.
- KLMA 30695 misfolding => KLMA 30695 subunit in the mitochondrion. KLMA_30695 Misfolding, no gene assigned.
- KLMA 30722 peptide => KLMA 30722 folding in the mitochondrion. KLMA_30722 folding into m, no gene assigned.
- KLMA 30722 folding => KLMA 30722 misfolding in the mitochondrion. KLMA_30722 Misfolding, no gene assigned.
- KLMA 30722 misfolding => KLMA 30722 subunit in the mitochondrion. KLMA_30722 Misfolding, no gene assigned.
- KLMA_30728_misf => KLMA_30728_misf_G1 in the endoplasmic reticulum. KLMA_30728_ERAD2B, no gene assigned.
- KLMA_30728_misf_G1 => KLMA_30728_misf_G2 in the endoplasmic reticulum. KLMA_30728_ER no real function3, no gene assigned.
- KLMA_30728_misf_G2 => KLMA_30728_misf_G3 in the endoplasmic reticulum. KLMA_30728_ER no real function4, no gene assigned.
- KLMA_30728_misf_G3 => KLMA_30728_misf_G4 in the endoplasmic reticulum. KLMA 30728 GPImisfoldII, no gene assigned.
- KLMA_30728_misf_G4 => KLMA_30728_misf_G5 in the endoplasmic reticulum. KLMA_30728_Survaliancecplx formation of misfoled protein_Yos9p_Hrd3p_Hrd1p_Usa1p_Der1p, no gene assigned.
- KLMA 30728 misf G6 => KLMA 30728 misfolding in the cytoplasm. KLMA 30728 ERAD sec Dsk2p Rad23p Uba1p complex, no gene assigned.
- KLMA 30728 misfolding => KLMA 30728 subunit in the cytoplasm. KLMA_30728_degradation_misfolding_c, no gene assigned.
- 735 ATP + 735 H2O + KLMA 30728 subunit => 735 H+ + 735 ADP + 735 phosphate + 41 L-glycine + 49 L-serine + 32 L-glutamate + 13 L-glutamine + 14 L-aspartate + 48 L-alanine + 24 L-asparagine + 20 L-arginine + 29 L-threonine + 11 L-cysteine + 9 L-tryptophan + 23 L-methionine + 43 L-leucine + 45 L-valine + 34 L-isoleucine + 29 L-lysine + 23 L-proline + 10 L-histidine + 41 L-phenylalanine + 29 L-tyrosine in the cytoplasm. r_KLMA_30728_subunit_degradation, no gene assigned.
- KLMA_30728_misf => KLMA_30728_misf2 in the endoplasmic reticulum. KLMA_30728_cycle_accumulation, no gene assigned.
- KLMA_30728[Golgi] => KLMA 30728 mature[Golgi] in the Golgi. KLMA_30728 Mature, no gene assigned.
- KLMA_40003_GPI_G6_OG_M1_M9_misf => KLMA_40003_GPI_G6_OG_M1_M9_misf_G1 in the endoplasmic reticulum. KLMA 40003 GPI G6 OG M1 M9 ERAD2B, no gene assigned.
- KLMA_40003_GPI_G6_OG_M1_M9_misf_G4 => KLMA_40003_GPI_G6_OG_M1_M9_misf_G5 in the endoplasmic reticulum. KLMA_40003_GPI_G6_OG_M1_M9_Survaliancecplx formation of misfoled protein_Yos9p_Hrd3p_Hrd1p_Usa1p_Der1p, no gene assigned.
- KLMA 40003 misfolding => KLMA 40003 subunit in the cytoplasm. KLMA_40003_degradation_misfolding_c, no gene assigned.
- 596 ATP + 596 H2O + KLMA 40003 subunit => 596 H+ + 596 ADP + 596 phosphate + 21 L-glycine + 53 L-serine + 17 L-glutamate + 11 L-glutamine + 38 L-aspartate + 40 L-alanine + 37 L-asparagine + 9 L-arginine + 44 L-threonine + L-cysteine + 6 L-tryptophan + 7 L-methionine + 39 L-leucine + 25 L-valine + 24 L-isoleucine + 23 L-lysine + 18 L-proline + 9 L-histidine + 18 L-phenylalanine + 20 L-tyrosine in the cytoplasm. r_KLMA_40003_subunit_degradation, no gene assigned.
- KLMA_40003_GPI_G6_OG_M1_M9_misf => KLMA_40003_GPI_G6_OG_M1_M9_misf2 in the endoplasmic reticulum. KLMA 40003 GPI G6 OG M1 M9 cycle accumulation, no gene assigned.
- 11 GDP-alpha-D-mannose[Golgi] + KLMA 40003 GPI G6 OG M1 M8[Golgi] => 11 GDP[Golgi] + KLMA 40003 GPI G6 OG M1 M8 GNG G1[Golgi] in the Golgi. KLMA 40003 GPI G6 OG M1 M8 GLNG Golgi N linked glycosylation I sec Och1p complex, no gene assigned.
- 11 GDP-alpha-D-mannose[Golgi] + KLMA 40003 GPI G6 OG M1 M8 GNG G1[Golgi] => 11 GDP[Golgi] + KLMA 40003 GPI G6 OG M1 M8 GNG G2[Golgi] in the Golgi. KLMA 40003 GPI G6 OG M1 M8 GLNG Golgi N linked glycosylation II sec MPOLI complex, no gene assigned.
- 85.8 GDP-alpha-D-mannose[Golgi] + KLMA 40003 GPI G6 OG M1 M8 GNG G2[Golgi] => 85.8 GDP[Golgi] + KLMA 40003 GPI G6 OG M1 M8 GNG G3[Golgi] in the Golgi. KLMA 40003 GPI G6 OG M1 M8 GLNG Golgi N linked glycosylation III sec MPoLII complex, no gene assigned.
- 11 GDP-alpha-D-mannose[Golgi] + KLMA 40003 GPI G6 OG M1 M8 GNG G3[Golgi] => 11 GDP[Golgi] + KLMA 40003 GPI G6 OG M1 M8 GNG G4[Golgi] in the Golgi. KLMA 40003 GPI G6 OG M1 M8 GLNG Golgi N linked glycosylation II sec Mnn1p Mnn2p Mnn5p complex, no gene assigned.
- 6 GDP-alpha-D-mannose[Golgi] + KLMA 40003 GPI G6 OG M1 M8 GNG G4[Golgi] => 6 GDP[Golgi] + KLMA 40003 GPI G6 OG M1 M8 GNG G4 GOG G1[Golgi] in the Golgi. KLMA 40003 GPI G6 OG M1 M8 GNG G4 GLOG Golgi O linked manosylation I sec Kre2p ktr1p ktr3p complex, no gene assigned.
- 4 GDP-alpha-D-mannose[Golgi] + KLMA 40003 GPI G6 OG M1 M8 GNG G4 GOG G1[Golgi] => 4 GDP[Golgi] + KLMA 40003 GPI G6 OG M1 M8 GNG G4 GOG G2[Golgi] in the Golgi. KLMA 40003 GPI G6 OG M1 M8 GNG G4 GLOG Golgi O linked manosylation II sec Mnn1p complex, no gene assigned.
- KLMA 40003 GPI G6 OG M1 M8 GNG G4 GOG G2[Golgi] => KLMA 40003 GPI G6 OG M1 M8 GNG G4 GOG G2 mature[Golgi] in the Golgi. KLMA_40003_GPI_G6_OG_M1_M8_GNG_G4_GOG_G2 Mature, no gene assigned.
- KLMA_40006_misf => KLMA_40006_misf_G1 in the endoplasmic reticulum. KLMA_40006_ERAD2B, no gene assigned.
- KLMA_40006_misf_G1 => KLMA_40006_misf_G2 in the endoplasmic reticulum. KLMA_40006_ER no real function3, no gene assigned.
- KLMA_40006_misf_G2 => KLMA_40006_misf_G3 in the endoplasmic reticulum. KLMA_40006_ER no real function4, no gene assigned.
- KLMA_40006_misf_G3 => KLMA_40006_misf_G4 in the endoplasmic reticulum. KLMA 40006 GPImisfoldII, no gene assigned.
- KLMA_40006_misf_G4 => KLMA_40006_misf_G5 in the endoplasmic reticulum. KLMA_40006_Survaliancecplx formation of misfoled protein_Yos9p_Hrd3p_Hrd1p_Usa1p_Der1p, no gene assigned.
- KLMA 40006 misf G6 => KLMA 40006 misfolding in the cytoplasm. KLMA 40006 ERAD sec Dsk2p Rad23p Uba1p complex, no gene assigned.
- KLMA 40006 misfolding => KLMA 40006 subunit in the cytoplasm. KLMA_40006_degradation_misfolding_c, no gene assigned.
- 661 ATP + 661 H2O + KLMA 40006 subunit => 661 H+ + 661 ADP + 661 phosphate + 39 L-glycine + 43 L-serine + 27 L-glutamate + 12 L-glutamine + 16 L-aspartate + 37 L-alanine + 24 L-asparagine + 20 L-arginine + 32 L-threonine + 9 L-cysteine + 6 L-tryptophan + 14 L-methionine + 54 L-leucine + 27 L-valine + 42 L-isoleucine + 29 L-lysine + 14 L-proline + 3 L-histidine + 32 L-phenylalanine + 30 L-tyrosine in the cytoplasm. r_KLMA_40006_subunit_degradation, no gene assigned.
- KLMA_40006_misf => KLMA_40006_misf2 in the endoplasmic reticulum. KLMA_40006_cycle_accumulation, no gene assigned.
- KLMA_40006[Golgi] => KLMA 40006 mature[Golgi] in the Golgi. KLMA_40006 Mature, no gene assigned.
- KLMA_40009_M9_misf => KLMA_40009_M9_misf_G1 in the endoplasmic reticulum. KLMA 40009 M9 ERAD2B, no gene assigned.
- KLMA_40009_M9_misf_G3 => KLMA_40009_M9_misf_G4 in the endoplasmic reticulum. KLMA 40009 M9 GPImisfoldII, no gene assigned.
- KLMA_40009_M9_misf_G4 => KLMA_40009_M9_misf_G5 in the endoplasmic reticulum. KLMA_40009_M9_Survaliancecplx formation of misfoled protein_Yos9p_Hrd3p_Hrd1p_Usa1p_Der1p, no gene assigned.
- KLMA 40009 misfolding => KLMA 40009 subunit in the cytoplasm. KLMA_40009_degradation_misfolding_c, no gene assigned.
- 871 ATP + 871 H2O + KLMA 40009 subunit => 871 H+ + 871 ADP + 871 phosphate + 53 L-glycine + 65 L-serine + 25 L-glutamate + 9 L-glutamine + 22 L-aspartate + 63 L-alanine + 29 L-asparagine + 19 L-arginine + 38 L-threonine + 10 L-cysteine + 16 L-tryptophan + 15 L-methionine + 66 L-leucine + 58 L-valine + 56 L-isoleucine + 28 L-lysine + 18 L-proline + 9 L-histidine + 50 L-phenylalanine + 22 L-tyrosine in the cytoplasm. r_KLMA_40009_subunit_degradation, no gene assigned.
- KLMA_40009_M9_misf => KLMA_40009_M9_misf2 in the endoplasmic reticulum. KLMA 40009 M9 cycle accumulation, no gene assigned.
- 2 GDP-alpha-D-mannose[Golgi] + KLMA 40009 M8[Golgi] => 2 GDP[Golgi] + KLMA 40009 M8 GNG G1[Golgi] in the Golgi. KLMA 40009 M8 GLNG Golgi N linked glycosylation I sec Och1p complex, no gene assigned.
- 2 GDP-alpha-D-mannose[Golgi] + KLMA 40009 M8 GNG G1[Golgi] => 2 GDP[Golgi] + KLMA 40009 M8 GNG G2[Golgi] in the Golgi. KLMA 40009 M8 GLNG Golgi N linked glycosylation II sec MPOLI complex, no gene assigned.
- 15.6 GDP-alpha-D-mannose[Golgi] + KLMA 40009 M8 GNG G2[Golgi] => 15.6 GDP[Golgi] + KLMA 40009 M8 GNG G3[Golgi] in the Golgi. KLMA 40009 M8 GLNG Golgi N linked glycosylation III sec MPoLII complex, no gene assigned.
- 2 GDP-alpha-D-mannose[Golgi] + KLMA 40009 M8 GNG G3[Golgi] => 2 GDP[Golgi] + KLMA 40009 M8 GNG G4[Golgi] in the Golgi. KLMA 40009 M8 GLNG Golgi N linked glycosylation II sec Mnn1p Mnn2p Mnn5p complex, no gene assigned.
- KLMA 40009 M8 GNG G4[Golgi] => KLMA 40009 M8 GNG G4 mature[Golgi] in the Golgi. KLMA_40009_M8_GNG_G4 Mature, no gene assigned.
- KLMA_40019_M9_misf => KLMA_40019_M9_misf_G1 in the endoplasmic reticulum. KLMA 40019 M9 ERAD2B, no gene assigned.
- KLMA_40019_M9_misf_G3 => KLMA_40019_M9_misf_G4 in the endoplasmic reticulum. KLMA 40019 M9 GPImisfoldII, no gene assigned.
- KLMA_40019_M9_misf_G4 => KLMA_40019_M9_misf_G5 in the endoplasmic reticulum. KLMA_40019_M9_Survaliancecplx formation of misfoled protein_Yos9p_Hrd3p_Hrd1p_Usa1p_Der1p, no gene assigned.
- KLMA 40019 misfolding => KLMA 40019 subunit in the cytoplasm. KLMA_40019_degradation_misfolding_c, no gene assigned.
- 702 ATP + 702 H2O + KLMA 40019 subunit => 702 H+ + 702 ADP + 702 phosphate + 27 L-glycine + 44 L-serine + 24 L-glutamate + 18 L-glutamine + 17 L-aspartate + 38 L-alanine + 26 L-asparagine + 12 L-arginine + 35 L-threonine + 9 L-cysteine + 13 L-tryptophan + 10 L-methionine + 59 L-leucine + 43 L-valine + 51 L-isoleucine + 32 L-lysine + 19 L-proline + 6 L-histidine + 36 L-phenylalanine + 22 L-tyrosine in the cytoplasm. r_KLMA_40019_subunit_degradation, no gene assigned.
- KLMA_40019_M9_misf => KLMA_40019_M9_misf2 in the endoplasmic reticulum. KLMA 40019 M9 cycle accumulation, no gene assigned.
- 6 GDP-alpha-D-mannose[Golgi] + KLMA 40019 M8[Golgi] => 6 GDP[Golgi] + KLMA 40019 M8 GNG G1[Golgi] in the Golgi. KLMA 40019 M8 GLNG Golgi N linked glycosylation I sec Och1p complex, no gene assigned.
- 6 GDP-alpha-D-mannose[Golgi] + KLMA 40019 M8 GNG G1[Golgi] => 6 GDP[Golgi] + KLMA 40019 M8 GNG G2[Golgi] in the Golgi. KLMA 40019 M8 GLNG Golgi N linked glycosylation II sec MPOLI complex, no gene assigned.
- 46.8 GDP-alpha-D-mannose[Golgi] + KLMA 40019 M8 GNG G2[Golgi] => 46.8 GDP[Golgi] + KLMA 40019 M8 GNG G3[Golgi] in the Golgi. KLMA 40019 M8 GLNG Golgi N linked glycosylation III sec MPoLII complex, no gene assigned.
- 6 GDP-alpha-D-mannose[Golgi] + KLMA 40019 M8 GNG G3[Golgi] => 6 GDP[Golgi] + KLMA 40019 M8 GNG G4[Golgi] in the Golgi. KLMA 40019 M8 GLNG Golgi N linked glycosylation II sec Mnn1p Mnn2p Mnn5p complex, no gene assigned.
- KLMA 40019 M8 GNG G4[Golgi] => KLMA 40019 M8 GNG G4 mature[Golgi] in the Golgi. KLMA_40019_M8_GNG_G4 Mature, no gene assigned.
- KLMA 40047 peptide => KLMA 40047 folding in the mitochondrion. KLMA_40047 folding into m, no gene assigned.